Thiamine metabolism in Prevotella copri 1 (metagenomic species pangenome msp_0041)
Subsystem of Gut microbiome atlas model msp_0041, a genome-scale metabolic model of Prevotella copri 1 (metagenomic species pangenome msp_0041). It holds 12 reactions.
The model file names no subsystems; reactions are grouped by the subsystem or pathway that their identifiers have in BiGG, VMH, KEGG or MetaCyc, so a group may be only a fragment of its pathway.

- ATP + Toxopyrimidine → ADP + 4-Amino-5-phosphomethyl-2-methylpyrimidine in the cytosol. ATP:4-amino-5-hydroxymethyl-2-methylpyrimidine 5-phosphotransferase (EC 2.7.1.49), no gene assigned.
- ATP + 4-Amino-5-phosphomethyl-2-methylpyrimidine ⇌ ADP + 4-Amino-2-methyl-5-diphosphomethylpyrimidine in the cytosol. ATP:4-amino-2-methyl-5-phosphomethylpyrimidine phosphotransferase (EC 2.7.4.7), no gene assigned.
- H+ + 4-Methyl-5--2-phosphoethyl-thiazole + 4-Amino-2-methyl-5-diphosphomethylpyrimidine ⇌ PPi + Thiamine phosphate in the cytosol. 2-Methyl-4-amino-5-hydroxymethylpyrimidine-diphosphate:4-methyl-5- (EC 2.5.1.3), no gene assigned.
- ATP + Thiamine phosphate ⇌ ADP + TPP in the cytosol. ATP:thiamin-phosphate phosphotransferase (EC 2.7.4.16), no gene assigned.
- H2O + TPP → Phosphate + H+ + Thiamine phosphate in the cytosol. Thiamin diphosphate phosphohydrolase (EC 3.6.1.15), no gene assigned.
- H2O + Thiamine phosphate → Phosphate + H+ + Thiamin in the cytosol. thiamin phosphatase, extracellular (EC 3.1.3.-, 3.1.3.2), no gene assigned.
- ATP + Thiamin → AMP + TPP in the cytosol. ATP:thiamin pyrophosphotransferase (EC 2.7.6.2), no gene assigned.
- ATP + TPP ⇌ ADP + Thiamin triphosphate in the cytosol. ATP:thiamin pyrophosphotransferase (EC 2.7.4.15, 2.7.6.2), no gene assigned.
- ATP + Thiamin → ADP + Thiamine phosphate in the cytosol. ATP:thiamine phosphotransferase (EC 2.7.1.89), no gene assigned.
- ATP + 4-Methyl-5--2-hydroxyethyl-thiazole → ADP + 4-Methyl-5--2-phosphoethyl-thiazole in the cytosol. ATP:4-methyl-5-(2-hydroxyethyl)-thiazole 2-phosphotransferase (EC 2.7.1.50), no gene assigned.
- Pyruvate + H+ + Glyceraldehyde3-phosphate → CO2 + 1-deoxy-D-xylulose5-phosphate in the cytosol. 1-Deoxy-D-xylulose-5-phosphate pyruvate-lyase (carboxylating) (EC 2.2.1.7), no gene assigned.
- L-Cysteine + C15811 ⇌ L-Alanine + C15812 in the cytosol. L-cysteine:[ThiI] sulfurtransferase (EC 2.8.1.7), no gene assigned.